Model Exported from COBRA Toolbox (emilpaulitz/PCM): Glucosinolate biosynthesis
Organism: Arabidopsis thaliana
3 reactions and 1 gene.

1. L-Leucine:2-oxoglutarate aminotransferase, EC 2.6.1.42
   alpha-Ketoglutarate, 2-Oxoglutarate + L-Leucine ⇌ Glutamate + 4-Methyl-2-oxopentanoate  (chloroplast)
   Genes: IHE45_18G085900

2. L-Valine:2-oxoglutarate aminotransferase, EC 2.6.1.42
   alpha-Ketoglutarate, 2-Oxoglutarate + L-Valine ⇌ Glutamate + 3-Methyl-2-oxobutanoate  (chloroplast)
   Genes: IHE45_18G085900

3. L-Isoleucine:2-oxoglutarate aminotransferase, EC 2.6.1.42
   alpha-Ketoglutarate, 2-Oxoglutarate + H+, proton + L-Isoleucine ⇌ Glutamate + (S)-3-Methyl-2-oxopentanoic acid  (chloroplast)
   Genes: IHE45_18G085900